Purine metabolism in Methylibium petroleiphilum PM1
Subsystem of KBase model GCF_000015725.1, a genome-scale metabolic model of Methylibium petroleiphilum PM1. It holds 48 reactions and 47 genes.
The model file names no subsystems; reactions are grouped by the subsystem or pathway that their identifiers have in BiGG, VMH, KEGG or MetaCyc, so a group may be only a fragment of its pathway.

1. hypoxanthine:NAD+ oxidoreductase, EC 1.17.1.4
   H2O + NAD + HYXN <=> NADH + H+ + XAN  (cytosol)
   Genes: MPE_RS03985 or MPE_RS03990 or MPE_RS03990
   KEGG R01768

2. xanthine:NAD+ oxidoreductase, EC 1.1.1.204, 1.17.1.4
   H2O + NAD + XAN => NADH + H+ + Urate  (cytosol)
   Genes: MPE_RS03990 and MPE_RS03985
   KEGG R02103

3. XMP:pyrophosphate phosphoribosyltransferase, EC 2.4.2.22, 2.4.2.8
   PRPP + XAN => PPi + H+ + XMP  (cytosol)
   Genes: MPE_RS10015
   KEGG R02142

4. Xanthosine 5'-phosphate phosphohydrolase, EC 3.1.3.5
   H2O + XMP => Phosphate + Xanthosine  (cytosol)
   Genes: MPE_RS15850
   KEGG R02719

5. IMP:NAD+ oxidoreductase, EC 1.1.1.205
   H2O + NAD + IMP <=> NADH + H+ + XMP  (cytosol)
   Genes: MPE_RS07180 and MPE_RS08165
   KEGG R01130

6. Xanthosine-5'-phosphate:ammonia ligase (AMP-forming), EC 6.3.4.1, 6.3.5.2
   ATP + NH3 + XMP => PPi + AMP + 3 H+ + GMP  (cytosol)
   KEGG R01230

7. Guanosine 5'-monophosphate phosphohydrolase, EC 3.1.3.5
   H2O + GMP => Phosphate + Guanosine  (cytosol)
   Genes: MPE_RS15850
   KEGG R01227

8. ATP:GMP phosphotransferase, EC 2.7.4.8
   ATP + H+ + GMP <=> ADP + GDP  (cytosol)
   Genes: MPE_RS21795 and MPE_RS21625 and MPE_RS13700
   KEGG R00332

9. guanosine-3',5'-bis(diphosphate) 3'-diphosphohydrolase, EC 3.1.7.2
   H2O + Guanosine 3',5'-bis(diphosphate) => PPi + GDP  (cytosol)
   Genes: MPE_RS13730
   KEGG R00336

10. ATP:AMP phosphotransferase, EC 2.7.4.3
   ATP + AMP + H+ <=> 2 ADP  (cytosol)
   Genes: MPE_RS12550
   KEGG R00127

11. (S)(+)-Allantoin racemase, EC 5.1.99.3
   Allantoin <=> (R)-Allantoin  (cytosol)
   Genes: MPE_RS17040
   KEGG R03925

12. AMP phosphoribohydrolase, EC 3.2.2.4
   H2O + AMP <=> ribose-5-phosphate + Adenine  (cytosol)
   Genes: MPE_RS17175
   KEGG R00182

13. AMP:diphosphate phospho-D-ribosyltransferase, EC 2.4.2.7, 2.4.2.8
   PRPP + Adenine => PPi + AMP + H+  (cytosol)
   Genes: MPE_RS19240
   KEGG R00190

14. 1-(5-Phospho-D-ribosyl)-5-amino-4-imidazolecarboxylate carboxy-lyase, EC 4.1.1.21
   H+ + 5'-Phosphoribosyl-4-carboxy-5-aminoimidazole => CO2 + AIR  (cytosol)
   Genes: (MPE_RS01470 and MPE_RS01475) or MPE_RS01475 or MPE_RS01470
   KEGG R04209

15. 2-(Formamido)-N1-(5-phosphoribosyl)acetamidine cyclo-ligase (ADP-forming), EC 6.3.3.1
   ATP + 5'-Phosphoribosylformylglycinamidine <=> ADP + Phosphate + H+ + AIR  (cytosol)
   Genes: MPE_RS12785
   KEGG R04208

16. 2'-Deoxyguanosine 5'-monophosphate phosphohydrolase, EC 3.1.3.5
   H2O + dGMP => Phosphate + Deoxyguanosine  (cytosol)
   Genes: MPE_RS15850
   KEGG R01968

17. rxn04457
   5-Hydroxy-2-oxo-4-ureido-2,5-dihydro-1H-imidazole-5-carboxylate => CO2 + (R)-Allantoin  (cytosol)
   KEGG R06605

18. 5-phosphoribosylamine:diphosphate phospho-alpha-D-ribosyltransferase (glutamate-amidating), EC 2.4.2.14
   H2O + L-Glutamine + PRPP => PPi + L-Glutamate + H+ + 5-Phosphoribosylamine  (cytosol)
   Genes: MPE_RS10855
   KEGG R01072

19. 5-Phospho-D-ribosylamine:glycine ligase (ADP-forming), EC 6.3.4.13
   ATP + Glycine + 5-Phosphoribosylamine => ADP + Phosphate + H+ + GAR  (cytosol)
   Genes: MPE_RS06740
   KEGG R04144

20. 10-Formyltetrahydrofolate:5'-phosphoribosylglycinamide formyltransferase, EC 2.1.2.2
   10-Formyltetrahydrofolate + GAR <=> H+ + Tetrahydrofolate + N-Formyl-GAR  (cytosol)
   Genes: MPE_RS13295
   KEGG R04325

21. 10-Formyltetrahydrofolate:5'-phosphoribosyl-5-amino-4-imidazolecarboxamide formyltransferase, EC 2.1.2.3
   10-Formyltetrahydrofolate + AICAR <=> Tetrahydrofolate + FAICAR  (cytosol)
   Genes: MPE_RS02430
   KEGG R04560

22. IMP 1,2-hydrolase (decyclizing), EC 2.1.2.3, 3.5.4.10
   H2O + IMP <=> FAICAR  (cytosol)
   Genes: MPE_RS02430
   KEGG R01127

23. 5'-Phosphoribosylformylglycinamide:L-glutamine amido-ligase (ADP-forming), EC 6.3.5.3
   H2O + ATP + L-Glutamine + N-Formyl-GAR => ADP + Phosphate + L-Glutamate + H+ + 5'-Phosphoribosylformylglycinamidine  (cytosol)
   Genes: MPE_RS08865
   KEGG R04463

24. ATP:GDP phosphotransferase, EC 2.7.4.6
   ATP + GDP <=> ADP + GTP  (cytosol)
   Genes: MPE_RS10095
   KEGG R00330

25. Adenosine 5'-monophosphate phosphohydrolase, EC 3.1.3.5
   H2O + AMP <=> Phosphate + Adenosine  (cytosol)
   Genes: MPE_RS15850
   KEGG R00183

26. Adenosine aminohydrolase, EC 3.5.4.4
   H2O + H+ + Adenosine => NH3 + Inosine  (cytosol)
   Genes: MPE_RS04040
   KEGG R01560

27. IMP:L-aspartate ligase (GDP-forming), EC 6.3.4.4
   GTP + L-Aspartate + IMP => Phosphate + GDP + 2 H+ + Adenylosuccinate  (cytosol)
   Genes: MPE_RS10020
   KEGG R01135

28. N6-(1,2-dicarboxyethyl)AMP AMP-lyase (fumarate-forming), EC 4.3.2.2
   Adenylosuccinate <=> AMP + Fumarate  (cytosol)
   Genes: MPE_RS18310
   KEGG R01083

29. 1-(5'-Phosphoribosyl)-5-amino-4-(N-succinocarboxamide)-imidazole AMP-lyase, EC 4.3.2.2
   SAICAR <=> H+ + Fumarate + AICAR  (cytosol)
   Genes: MPE_RS18310
   KEGG R04559

30. Inosine 5'-monophosphate phosphohydrolase, EC 3.1.3.5, 3.1.3.99
   H2O + IMP => Phosphate + Inosine  (cytosol)
   Genes: MPE_RS15850
   KEGG R01126

31. P1,P4-bis(5'-adenosyl)-tetraphosphate nucleotidebisphosphohydrolase, EC 3.6.1.41
   H2O + AppppA => 2 ADP  (cytosol)
   Genes: MPE_RS14400
   KEGG R00125

32. ATP:(d)GMP phosphotransferase, EC 2.7.4.12, 2.7.4.8
   ATP + H+ + dGMP <=> ADP + dGDP  (cytosol)
   Genes: MPE_RS21795 and MPE_RS21625 and MPE_RS13700
   KEGG R02090

33. ATP:dGDP phosphotransferase, EC 2.7.4.6
   ATP + dGDP <=> ADP + dGTP  (cytosol)
   Genes: MPE_RS10095
   KEGG R01857

34. GMP:diphosphate 5-phospho-alpha-D-ribosyltransferase, EC 2.4.2.22, 2.4.2.7, 2.4.2.8
   PRPP + Guanine => PPi + H+ + GMP  (cytosol)
   Genes: MPE_RS10015
   KEGG R01229

35. 1-(5-Phosphoribosyl)-5-amino-4-carboxyimidazole:L-aspartate ligase (ADP-forming), EC 6.3.2.6
   ATP + L-Aspartate + 5'-Phosphoribosyl-4-carboxy-5-aminoimidazole => ADP + Phosphate + H+ + SAICAR  (cytosol)
   Genes: MPE_RS01455
   KEGG R04591

36. ATP:IDP phosphotransferase, EC 2.7.4.6
   ATP + IDP <=> ADP + ITP  (cytosol)
   Genes: MPE_RS10095
   KEGG R00722

37. ADPribose ribophosphohydrolase, EC 3.6.1.-, 3.6.1.13, 3.6.1.21
   H2O + ADPribose => AMP + 2 H+ + ribose-5-phosphate  (cytosol)
   Genes: MPE_RS07155
   KEGG R01054_C00117xC03736

38. 2'-Deoxyadenosine 5'-diphosphate:oxidized-thioredoxin 2'-oxidoreductase, EC 1.17.4.1
   ADP + trdrd => H2O + dADP + trdox  (cytosol)
   Genes: MPE_RS16220 or MPE_RS16225
   KEGG R02017

39. ATP:dAMP phosphotransferase, EC 2.7.4.11, 2.7.4.3
   ATP + H+ + dAMP <=> ADP + dADP  (cytosol)
   Genes: MPE_RS12550
   KEGG R01547

40. ATP:dADP phosphotransferase, EC 2.7.4.6
   ATP + dADP <=> ADP + dATP  (cytosol)
   Genes: MPE_RS10095
   KEGG R01137

41. ATP:sulfate adenylyltransferase, EC 2.7.7.4
   ATP + Sulfate <=> PPi + APS  (cytosol)
   Genes: MPE_RS07565 or MPE_RS07560
   KEGG R00529

42. ATP:GTP 3'-diphosphotransferase, EC 2.7.6.5
   ATP + GTP <=> AMP + 2 H+ + Guanosine 5'-triphosphate,3'-diphosphate  (cytosol)
   Genes: MPE_RS07960 or MPE_RS13730
   KEGG R00429

43. ATP diphosphate-lyase (cyclizing; 3',5'-cyclic-AMP-forming), EC 4.6.1.1
   ATP => PPi + H+ + cAMP  (cytosol)
   Genes: (MPE_RS08725 and MPE_RS04055 and MPE_RS12570 and MPE_RS05815) or (MPE_RS08725 and MPE_RS05815 and MPE_RS12570 and MPE_RS04055)
   KEGG R00089

44. Urea amidohydrolase, EC 3.5.1.5
   H2O + 2 H+ + Urea => CO2 + 2 NH3  (cytosol)
   Genes: (MPE_RS03360 and MPE_RS03350 and MPE_RS03355) or (MPE_RS03335 and MPE_RS03340 and MPE_RS03705 and MPE_RS03330)
   KEGG R00131

45. 2'-Deoxyadenosine 5'-monophosphate phosphohydrolase, EC 3.1.3.5
   H2O + dAMP => Phosphate + Deoxyadenosine  (cytosol)
   Genes: MPE_RS15850
   KEGG R02088

46. Deoxyadenosine aminohydrolase, EC 3.5.4.4
   H2O + H+ + Deoxyadenosine => NH3 + Deoxyinosine  (cytosol)
   Genes: MPE_RS04040
   KEGG R02556

47. 2'-Deoxyguanosine 5'-diphosphate:oxidized-thioredoxin 2'-oxidoreductase, EC 1.17.4.1
   GDP + trdrd => H2O + dGDP + trdox  (cytosol)
   Genes: MPE_RS16220 or MPE_RS16225
   KEGG R02019

48. Guanine aminohydrolase, EC 3.5.4.3
   H2O + H+ + Guanine => NH3 + XAN  (cytosol)
   Genes: MPE_RS04000 and MPE_RS03905
   KEGG R01676